Phenylpropanoid biosynthesis in an organism or community that the file does not name
Subsystem of Model Exported from COBRA Toolbox (emilpaulitz/PCM), a genome-scale metabolic model of an organism or community that the file does not name. It holds 5 reactions and 3 genes.

1. sinapoylcholine sinapohydrolase
   H2O, water + Sinapine -> Choline + Sinapate  (chloroplast)
   Note: Evidence and GPR from Uniprot or BRENDA

2. coniferin beta-D-glucosidase
   H2O, water + Coniferin -> Glucose + Coniferyl alcohol  (chloroplast)
   Note: Evidence and GPR from Uniprot or BRENDA

3. R08987
   N1,N5,N10-Tri(hydroxyferuloyl) spermidine + S-Adenosylmethionine -> H+, proton + N1,N5-Di(hydroxyferuloyl)-N10-sinapoyl spermidine + Adenosylhomocysteine  (chloroplast)
   Genes: ATBur_0_1G57730
   Note: Imported from aragem model, gpr from Uniprot

4. R08987
   N1,N5,N10-Tri(hydroxyferuloyl) spermidine + S-Adenosylmethionine -> H+, proton + N1,N5-Di(hydroxyferuloyl)-N10-sinapoyl spermidine + Adenosylhomocysteine  (chloroplast)
   Genes: ATBur_0_3G58160
   Note: Imported from aragem model, gpr from Uniprot

5. R08987
   N1,N5,N10-Tri(hydroxyferuloyl) spermidine + S-Adenosylmethionine -> H+, proton + N1,N5-Di(hydroxyferuloyl)-N10-sinapoyl spermidine + Adenosylhomocysteine  (chloroplast)
   Genes: ATBur_0_5G28500
   Note: Imported from aragem model, gpr from Uniprot